One subsystem of Lactobacillus casei A2-362 (Tjmoutinho/Lactobacillus), a genome-scale metabolic model of Lacticaseibacillus casei: 7 reactions and 11 genes.
The model file names no subsystems; reactions are grouped by the subsystem or pathway that their identifiers have in BiGG, VMH, KEGG or MetaCyc, so a group may be only a fragment of its pathway.

1. ATP:6-deoxy-L-galactose 1-phosphotransferase, EC 2.7.1.52
   ATP + L-Fucose ⇌ ADP + H+ + L-Fucose 1-phosphate  (cytosol)
   Genes: 1051653_._3_._peg_._1413

2. ATP:D-fructose 1-phosphotransferase, EC 2.7.1.3
   ATP + D-Fructose ⇌ ADP + H+ + D-fructose-1-phosphate  (cytosol)
   Genes: 1051653_._3_._peg_._2088

3. ATP:D-fructose-1-phosphate 6-phosphotransferase, EC 2.7.1.56
   ATP + D-fructose-1-phosphate ⇌ ADP + H+ + D-fructose-1,6-bisphosphate  (cytosol)
   Genes: ((1051653_._3_._peg_._2832 or 1051653_._3_._peg_._634) and 1051653_._3_._peg_._1413) or 1051653_._3_._peg_._623

4. D-Fructose 1-phosphate D-glyceraldehyde-3-phosphate-lyase, EC 4.1.2.13
   D-fructose-1-phosphate ⇌ Glycerone-phosphate + D-Glyceraldehyde  (cytosol)
   Genes: 1051653_._3_._peg_._265 or 1051653_._3_._peg_._502

5. L-Rhamnulose-1-phosphate lactaldehyde-lyase, EC 4.1.2.19
   L-Rhamnulose 1-phosphate ⇌ Glycerone-phosphate + L-Lactaldehyde  (cytosol)
   Genes: 1051653_._3_._peg_._203 or 1051653_._3_._peg_._2902

6. ATP:D-glyceraldehyde 3-phosphotransferase, EC 2.7.1.28
   ATP + D-Glyceraldehyde ⇌ ADP + H+ + Glyceraldehyde3-phosphate  (cytosol)
   Genes: 1051653_._3_._peg_._3157

7. D-Mannose 6-phosphate 1,6-phosphomutase, EC 5.4.2.8
   D-mannose-6-phosphate ⇌ D-Mannose1-phosphate  (cytosol)
   Genes: 1051653_._3_._peg_._906

Genes: 1051653_._3_._peg_._3157, 1051653_._3_._peg_._2832, 1051653_._3_._peg_._634, 1051653_._3_._peg_._1413, 1051653_._3_._peg_._623, 1051653_._3_._peg_._2088, 1051653_._3_._peg_._265, 1051653_._3_._peg_._502, 1051653_._3_._peg_._203, 1051653_._3_._peg_._2902, 1051653_._3_._peg_._906

Subsystem: Fructose and mannose metabolism